# De Novo Triacylglycerol Biosynthesis TG(14:1(9Z)/14:0/20:4(5Z,8Z,11Z,14Z)) (SMP0154174)

Organism: Bos taurus
Category: Metabolite Pathway / Metabolic
Propagated by homology from SMP0020649

## Description
A triglyceride (TG, triacylglycerol, TAG, or triacylglyceride) is an ester derived from glycerol and three fatty acids. Triglycerides are the main constituents of body fat in humans and other animals, as well as vegetable fat. They are also present in the blood to enable the bidirectional transference of adipose fat and blood glucose from the liver, and are a major component of human skin oils. (Wikipedia) De novo biosynthesis of triglycerides is also known as the phosphatidic acid pathway, and it is mainly associated with the liver and adipose tissue. All membrane-localized enzymes are coloured dark green in the image. First, dihydroxyacetone phosphate (or glycerone phosphate) from glycolysis is used by the cytosolic enzyme glycerol-3-phosphate dehydrogenase [NAD(+)] to synthesize sn-glycerol 3-phosphate. Second, the mitochondrial outer membrane enzyme glycerol-3-phosphate acyltransferase esterifies an acyl-group to the sn-1 position of sn-glycerol 3-phosphate to form 1-acyl-sn-glycerol 3-phosphate (lysophosphatidic acid or LPA). The next three steps are localized to the endoplasmic reticulum membrane. The enzyme 1-acyl-sn-glycerol-3-phosphate acyltransferase converts LPA into phosphatidic acid (1,2-diacyl-sn-glycerol 3-phosphate) by esterifying an acyl-group to the sn-2 position of the glycerol backbone. Next, magnesium-dependent phosphatidate phosphatase catalyzes the conversion of phosphatidic acid into diacylglycerol. Last, the enzyme diacylglycerol O-acyltransferase synthesizes triacylglycerol from diacylglycerol and a fatty acyl-CoA.

## Reactions among these elements
1. Dihydroxyacetone phosphate + NADH => Glycerol 3-phosphate + NAD; enzyme: Glycerol-3-phosphate dehydrogenase [NAD(+)], cytoplasmic (GPD1)
2. Myristoleoyl-CoA + Glycerol 3-phosphate => Coenzyme A + LysoPA(14:1(9Z)/0:0); enzyme: Glycerol-3-phosphate acyltransferase (GNPAT)
3. LysoPA(14:1(9Z)/0:0) + Tetradecanoyl-CoA  => Coenzyme A + PA(14:1(9Z)/14:0); enzyme: 1-Acyl-sn-glycerol-3-phosphate acyltransferase
4. PA(14:1(9Z)/14:0) + Water => DG(14:1(9Z)/14:0/0:0) + Phosphate; enzyme: Phosphatidate phosphatase
5. DG(14:1(9Z)/14:0/0:0) + Arachidonyl-CoA => TG(14:1(9Z)/14:0/20:4(5Z,8Z,11Z,14Z)) + Coenzyme A; enzyme: Diacylglycerol O-acyltransferase

## Proteins
Glycerol-3-phosphate dehydrogenase [NAD(+)], cytoplasmic (GPD1, Q5EA88)

## Metabolites
Arachidonyl-CoA; Coenzyme A; DG(14:1(9Z)/14:0/0:0); Dihydroxyacetone phosphate; Glycerol 3-phosphate; Hydrogen Ion; LysoPA(14:1(9Z)/0:0); Myristoleoyl-CoA; NAD; NADH; PA(14:1(9Z)/14:0); Phosphate; Tetradecanoyl-CoA ; TG(14:1(9Z)/14:0/20:4(5Z,8Z,11Z,14Z)); Water

## References
PMID 16305752, PMID 16276094, PMID 11860120, PMID 19393038, PMID 11827942, PMID 12077321